378_genome (pavan-kumar-s/community_modelling): dTDP-L-daunosamine biosynthesis
Organism: an organism or community that the file does not name
3 reactions and 7 genes.

1. dTTP:alpha-D-glucose-1-phosphate thymidylyltransferase, EC 2.7.7.24
   Glucose-1-phosphate + TTP <-> PPi + dTDPglucose  (cytosol)
   Genes: NODE_1_385551_386420 or NODE_1_1635651_1634779 or NODE_3_423782_422913

2. dTDPglucose 4,6-hydro-lyase, EC 4.2.1.46
   dTDPglucose -> H2O + dTDP-4-oxo-6-deoxy-D-glucose  (cytosol)
   Genes: NODE_1_1633235_1632138 or NODE_1_1900802_1901905 or NODE_3_422858_421731

3. dTDP-4-dehydro-6-deoxy-D-glucose 3,5-epimerase, EC 5.1.3.13
   dTDP-4-oxo-6-deoxy-D-glucose <-> dTDP-4-oxo-L-rhamnose  (cytosol)
   Genes: NODE_1_1900231_1900770